Cardiolipin Biosynthesis CL(16:0/18:0/18:3(9Z,12Z,15Z)/20:4(5Z,8Z,11Z,14Z)) (SMP0098434, PW099457)

Organism: Drosophila melanogaster
Category: Metabolic

Reactions
1. NADH + Dihydroxyacetone phosphate + Hydrogen Ion => NAD + Glycerol 3-phosphate; enzyme: Glycerol-3-phosphate dehydrogenase [NAD(+)], cytoplasmic (Gpdh)
2. Palmityl-CoA + Glycerol 3-phosphate => Coenzyme A + LPA(16:0/0:0); enzyme: BcDNA.GH07066 (mino)
3. Stearoyl-CoA + LPA(16:0/0:0) => Coenzyme A + PA(16:0/18:0); enzyme: 1-acyl-sn-glycerol-3-phosphate acyltransferase (Agpat1)
4. Transport: PA(16:0/18:0) [Mitochondrial Outer Membrane] => PA(16:0/18:0) [Mitochondrial Inner Membrane]
5. Cytidine triphosphate + PA(16:0/18:0) => CDP-DG(16:0/18:0) + Pyrophosphate; enzyme: Phosphatidate cytidylyltransferase (CdsA-RA); EC 2.7.7.41
6. CDP-DG(16:0/18:0) + Glycerol 3-phosphate => Cytidine monophosphate + PGP(16:0/18:0); enzyme: CDP-diacylglycerol--glycerol-3-phosphate 3-phosphatidyltransferase (PL D); EC 2.7.8.5
7. Water + PGP(16:0/18:0) => PG(16:0/18:0) + Phosphate; enzyme: Phosphatidylglycerophosphatase and protein-tyrosine phosphatase 1 (PTPMT1)
8. CDP-DG(18:3(9Z,12Z,15Z)/20:4(5Z,8Z,11Z,14Z)) + PG(16:0/18:0) => Cytidine monophosphate + CL(16:0/18:0/18:3(9Z,12Z,15Z)/20:4(5Z,8Z,11Z,14Z)); enzyme: Probable cardiolipin synthase (CMP-forming) (CLS)

Linked pathways
Glycolysis via Dihydroxyacetone phosphate

Proteins
Phosphatidate cytidylyltransferase (CdsA-RA, B6IDT4); BcDNA.GH07066 (mino, Q9Y137); 1-acyl-sn-glycerol-3-phosphate acyltransferase (Agpat1, Q9VYJ4); Glycerol-3-phosphate dehydrogenase [NAD(+)], cytoplasmic (Gpdh, Q9VML0); CDP-diacylglycerol--glycerol-3-phosphate 3-phosphatidyltransferase (PL D, Q9VE36); Phosphatidylglycerophosphatase and protein-tyrosine phosphatase 1 (PTPMT1, Q9VCI6); Probable cardiolipin synthase (CMP-forming) (CLS, Q9VBN4)

Metabolites
CDP-DG(16:0/18:0); CDP-DG(18:3(9Z,12Z,15Z)/20:4(5Z,8Z,11Z,14Z)); CL(16:0/18:0/18:3(9Z,12Z,15Z)/20:4(5Z,8Z,11Z,14Z)); Coenzyme A; Cytidine monophosphate; Cytidine triphosphate; Dihydroxyacetone phosphate; Glycerol 3-phosphate; Hydrogen Ion; LPA(16:0/0:0); NAD; NADH; PA(16:0/18:0); PG(16:0/18:0); PGP(16:0/18:0); Palmityl-CoA; Phosphate; Pyrophosphate; Stearoyl-CoA; Water

Summary
Cardiolipin (CL) is an important component of the inner mitochondrial membrane where it constitutes about 20% of the total lipid composition. It is essential for the optimal function of numerous enzymes that are involved in mitochondrial energy metabolism (Wikipedia). Cardiolipin biosynthesis occurs mainly in the mitochondria, but there also exists an alternative synthesis route for CDP-diacylglycerol that takes place in the endoplasmic reticulum. This second route may supplement this pathway. All membrane-localized enzymes are coloured dark green in the image. First, dihydroxyacetone phosphate (or glycerone phosphate) from glycolysis is used by the cytosolic enzyme glycerol-3-phosphate dehydrogenase [NAD(+)] to synthesize sn-glycerol 3-phosphate. Second, the mitochondrial outer membrane enzyme glycerol-3-phosphate acyltransferase esterifies an acyl-group to the sn-1 position of sn-glycerol 3-phosphate to form 1-acyl-sn-glycerol 3-phosphate (lysophosphatidic acid or LPA). Third, the enzyme 1-acyl-sn-glycerol-3-phosphate acyltransferase converts LPA into phosphatidic acid (PA or 1,2-diacyl-sn-glycerol 3-phosphate) by esterifying an acyl-group to the sn-2 position of the glycerol backbone. PA is then transferred to the inner mitochondrial membrane to continue cardiolipin synthesis. Fourth, magnesium-dependent phosphatidate cytidylyltransferase catalyzes the conversion of PA into CDP-diacylglycerol. Fifth, CDP-diacylglycerol--glycerol-3-phosphate 3-phosphatidyltransferase synthesizes phosphatidylglycerophosphate (PGP). Sixth, phosphatidylglycerophosphatase and protein-tyrosine phosphatase dephosphorylates PGP to form phosphatidylglycerol (PG). Last, cardiolipin synthase catalyzes the synthesis of cardiolipin by transferring a phosphatidyl group from a second CDP-diacylglycerol to PG. It requires a divalent metal cation cofactor.